filtered-Reactions.tbl (DriesClose/Validation-PaRMMoSaHN): adenosylcobinamide-GDP biosynthesis from cobyrinate a,c-diamide
Organism: an organism or community that the file does not name
3 reactions and 2 genes.

- 4 H2O + 4 ATP + 4 L-Glutamine + Adenosyl cobyrinate diamide -> 4 Phosphate + 4 H+ + 4 ADP + 4 L-Glutamate + Adenosylcobyric acid in the cytosol. adenosylcobyric acid synthase (glutamine-hydrolysing) (EC 6.3.5.10), encoded by BCPNCO_05070.
- ATP + Adenosylcobyric acid + (R)-1-Aminopropan-2-yl phosphate -> Phosphate + H+ + ADP + Adenosyl cobinamide phosphate in the cytosol. adenosylcobyric acid:(R)-1-aminopropan-2-yl phosphate ligase (EC 6.3.1.10), encoded by BCPNCO_03150.
- ATP + Adenosylcobyric acid + 1-Aminopropan-2-ol -> Phosphate + H+ + ADP + Adenosyl cobinamide in the cytosol. adenosylcobyric acid:(R)-1-aminopropan-2-ol ligase (ADP-forming) (EC 6.3.1.10), encoded by BCPNCO_03150.

Genes: BCPNCO_05070, BCPNCO_03150